C4GEM_v3 (hageman/DigiGEM): Stilbene, coumarine and lignin biosynthesis
Organism: an organism or community that the file does not name
18 reactions.

1. 4-coumarate--CoA ligase 1 / 4-coumaroyl-CoA synthase 1 (4CL1) (R01943_c), EC 6.2.1.12
   3,4-Dihydroxy-trans-cinnamate + ATP + CoA => AMP + Caffeoyl-CoA + Pyrophosphate  (cytosol)

2. caffeoyl-CoA 3-O-methyltransferase, putative (R01942_c), EC 2.1.1.104
   Caffeoyl-CoA + S-Adenosyl-L-methionine => Feruloyl-CoA + S-Adenosyl-L-homocysteine  (cytosol)

3. 4-coumarate--CoA ligase 1 / 4-coumaroyl-CoA synthase 1 (4CL1) (R02194_c), EC 6.2.1.12
   ATP + CoA + Ferulate => AMP + Feruloyl-CoA + Pyrophosphate  (cytosol)

4. 4-coumarate--CoA ligase 1 / 4-coumaroyl-CoA synthase 1 (4CL1) (R02221_c), EC 6.2.1.12
   ATP + CoA + Sinapate => AMP + Pyrophosphate + Sinapoyl-CoA  (cytosol)

5. trans-cinnamate 4-monooxygenase / cinnamic acid 4-hydroxylase (C4H) (CA4H) / cytochrome P450 73 (CYP73) (CYP73A5) (R02253_c), EC 1.14.13.11
   H+ + NADPH + Oxygen + trans-Cinnamate => 4-Coumarate + H2O + NADP+  (cytosol)

6. 4-coumarate--CoA ligase 1 / 4-coumaroyl-CoA synthase 1 (4CL1) (R01616_c), EC 6.2.1.12
   4-Coumarate + ATP + CoA => AMP + Pyrophosphate + p-Coumaroyl-CoA  (cytosol)

7. 2,3-biphosphoglycerate-independent phosphoglycerate mutase family protein / phosphoglyceromutase family protein (R02952_c), EC 4.1.1.-
   4-Coumarate => 4-Hydroxystyrene + CO2  (cytosol)

8. 4-coumarate--CoA ligase 1 / 4-coumaroyl-CoA synthase 1 (4CL1) (R02255_c), EC 6.2.1.12
   ATP + CoA + trans-Cinnamate => AMP + Cinnamoyl-CoA + Pyrophosphate  (cytosol)

9. cinnamyl-alcohol dehydrogenase (CAD) (R02593_c)
   Coniferyl alcohol + NADP+ <=> Coniferyl aldehyde + H+ + NADPH  (cytosol)

10. peroxidase, putative (R02596_c), EC 1.11.1.7
   Coniferyl alcohol => Lignin  (cytosol)

11. 2,3-biphosphoglycerate-independent phosphoglycerate mutase family protein / phosphoglyceromutase family protein (R03367_c), EC 4.1.1.-
   3,4-Dihydroxy-trans-cinnamate <=> 3,4-Dihydroxystyrene + CO2  (cytosol)

12. cinnamyl-alcohol dehydrogenase (CAD) (R03918_c), EC 1.1.1.195
   NADPH + Sinapoyl aldehyde => NADP+ + Sinapyl alcohol  (cytosol)

13. peroxidase, putative (R03919_c), EC 1.11.1.7
   Sinapyl alcohol => Lignin  (cytosol)

14. cinnamyl-alcohol dehydrogenase, putative (R04004_c), EC 1.1.1.195
   4-Coumaryl alcohol + NADP+ <=> 4-Hydroxycinnamyl aldehyde + NADPH  (cytosol)

15. peroxidase, putative (R04007_c), EC 1.11.1.7
   4-Coumaryl alcohol => Lignin  (cytosol)

16. cytochrome P450, putative (R04257_c), EC 1.14.-.-
   3,4',5-Trihydroxystilbene => 3,3',4'5-Tetrahydroxystilbene  (cytosol)

17. glutathione S-transferase zeta 1 (GSTZ1) (GST18) (R04686_c)
   trans-beta-D-Glucosyl-2-hydroxycinnamate => cis-beta-D-Glucosyl-2-hydroxycinnamate  (cytosol)

18. glycosyl hydrolase family 3 protein (R04998_c), EC 3.2.1.21
   H2O + cis-beta-D-Glucosyl-2-hydroxycinnamate => D-Glucose + cis-2-Hydroxycinnamate  (cytosol)